A KEGG organism pathway
Organism: Takifugu flavidus (sansaifugu) (Eukaryotes > Animals > Fishes > other Teleostei) (part 1 of 13)
Genes are placed on KEGG's reference pathway by orthology. The organism may not use every step.

Reaction sequence 1:
(1) Acetyl-[acyl-carrier protein] + Malonyl-[acyl-carrier protein] <=> Acetoacetyl-[acp]. Acetyl-[acyl-carrier protein] + Malonyl-[acyl-carrier protein] <=> Acetoacetyl-[acp] + CO2 + Acyl-carrier protein (R04355, EC 2.3.1.179, 2.3.1.85). Catalysed by fatty acid synthase, animal type: fasn (130526164); 3-oxoacyl-[acyl-carrier-protein] synthase II: oxsm (130518440).
(2) Acetoacetyl-[acp] <=> (3R)-3-Hydroxybutanoyl-[acyl-carrier protein]. (3R)-3-Hydroxybutanoyl-[acyl-carrier protein] + NADP+ <=> Acetoacetyl-[acp] + NADPH + H+ (R04533, EC 2.3.1.85, 1.1.1.-). Catalysed by fatty acid synthase, animal type: fasn; carbonyl reductase 4 / 3-oxoacyl-[acyl-carrier protein] reductase beta subunit: cbr4 (130528446).
(3) (3R)-3-Hydroxybutanoyl-[acyl-carrier protein] <=> But-2-enoyl-[acyl-carrier protein]. (3R)-3-Hydroxybutanoyl-[acyl-carrier protein] <=> But-2-enoyl-[acyl-carrier protein] + H2O (R04428, EC 2.3.1.85, 4.2.1.-). Catalysed by fatty acid synthase, animal type: fasn; 3-hydroxyacyl-thioester dehydratase, animal type: 130524014.
(4) But-2-enoyl-[acyl-carrier protein] <=> Butyryl-[acp]. Butyryl-[acp] + NADP+ <=> But-2-enoyl-[acyl-carrier protein] + NADPH + H+ (R04430, EC 2.3.1.85, 1.3.1.-). Catalysed by fatty acid synthase, animal type: fasn; mitochondrial enoyl-[acyl-carrier protein] reductase / trans-2-enoyl-CoA reductase: mecr (130532484).
(5) Butyryl-[acp] + Malonyl-[acyl-carrier protein] <=> 3-Oxohexanoyl-[acp]. Butyryl-[acp] + Malonyl-[acyl-carrier protein] <=> 3-Oxohexanoyl-[acp] + CO2 + Acyl-carrier protein (R04952, EC 2.3.1.179, 2.3.1.85). Catalysed by fatty acid synthase, animal type: fasn; 3-oxoacyl-[acyl-carrier-protein] synthase II: oxsm.
(6) 3-Oxohexanoyl-[acp] <=> (3R)-3-Hydroxyhexanoyl-[acyl-carrier protein]. (3R)-3-Hydroxyhexanoyl-[acyl-carrier protein] + NADP+ <=> 3-Oxohexanoyl-[acp] + NADPH + H+ (R04953, EC 2.3.1.85, 1.1.1.-). Catalysed by fatty acid synthase, animal type: fasn; carbonyl reductase 4 / 3-oxoacyl-[acyl-carrier protein] reductase beta subunit: cbr4.
(7) (3R)-3-Hydroxyhexanoyl-[acyl-carrier protein] <=> trans-Hex-2-enoyl-[acp]. (3R)-3-Hydroxyhexanoyl-[acyl-carrier protein] <=> trans-Hex-2-enoyl-[acp] + H2O (R04954, EC 2.3.1.85, 4.2.1.-). Catalysed by fatty acid synthase, animal type: fasn; 3-hydroxyacyl-thioester dehydratase, animal type: 130524014.
(8) trans-Hex-2-enoyl-[acp] <=> Hexanoyl-[acp]. Hexanoyl-[acp] + NADP+ <=> trans-Hex-2-enoyl-[acp] + NADPH + H+ (R04956, EC 2.3.1.85, 1.3.1.-). Catalysed by fatty acid synthase, animal type: fasn; mitochondrial enoyl-[acyl-carrier protein] reductase / trans-2-enoyl-CoA reductase: mecr.
(9) Hexanoyl-[acp] + Malonyl-[acyl-carrier protein] <=> 3-Oxooctanoyl-[acp]. Hexanoyl-[acp] + Malonyl-[acyl-carrier protein] <=> 3-Oxooctanoyl-[acp] + CO2 + Acyl-carrier protein (R04957, EC 2.3.1.179, 2.3.1.85). Catalysed by fatty acid synthase, animal type: fasn; 3-oxoacyl-[acyl-carrier-protein] synthase II: oxsm.
(10) 3-Oxooctanoyl-[acp] <=> (3R)-3-Hydroxyoctanoyl-[acyl-carrier protein]. (3R)-3-Hydroxyoctanoyl-[acyl-carrier protein] + NADP+ <=> 3-Oxooctanoyl-[acp] + NADPH + H+ (R04536, EC 2.3.1.85, 1.1.1.-). Catalysed by fatty acid synthase, animal type: fasn; carbonyl reductase 4 / 3-oxoacyl-[acyl-carrier protein] reductase beta subunit: cbr4.
(11) (3R)-3-Hydroxyoctanoyl-[acyl-carrier protein] <=> trans-Oct-2-enoyl-[acp]. (3R)-3-Hydroxyoctanoyl-[acyl-carrier protein] <=> trans-Oct-2-enoyl-[acp] + H2O (R04537, EC 2.3.1.85, 4.2.1.-). Catalysed by fatty acid synthase, animal type: fasn; 3-hydroxyacyl-thioester dehydratase, animal type: 130524014.
(12) trans-Oct-2-enoyl-[acp] <=> Octanoyl-[acp]. Octanoyl-[acp] + NADP+ <=> trans-Oct-2-enoyl-[acp] + NADPH + H+ (R04959, EC 2.3.1.85, 1.3.1.-). Catalysed by fatty acid synthase, animal type: fasn; mitochondrial enoyl-[acyl-carrier protein] reductase / trans-2-enoyl-CoA reductase: mecr.
(13) Octanoyl-[acp] + Malonyl-[acyl-carrier protein] <=> 3-Oxodecanoyl-[acp]. Octanoyl-[acp] + Malonyl-[acyl-carrier protein] <=> 3-Oxodecanoyl-[acp] + CO2 + Acyl-carrier protein (R04960, EC 2.3.1.179, 2.3.1.85). Catalysed by fatty acid synthase, animal type: fasn; 3-oxoacyl-[acyl-carrier-protein] synthase II: oxsm.
(14) 3-Oxodecanoyl-[acp] <=> (3R)-3-Hydroxydecanoyl-[acyl-carrier protein]. (3R)-3-Hydroxydecanoyl-[acyl-carrier protein] + NADP+ <=> 3-Oxodecanoyl-[acp] + NADPH (R04534, EC 2.3.1.85, 1.1.1.-). Catalysed by fatty acid synthase, animal type: fasn; carbonyl reductase 4 / 3-oxoacyl-[acyl-carrier protein] reductase beta subunit: cbr4.
(15) (3R)-3-Hydroxydecanoyl-[acyl-carrier protein] <=> trans-Dec-2-enoyl-[acp]. (3R)-3-Hydroxydecanoyl-[acyl-carrier protein] <=> trans-Dec-2-enoyl-[acp] + H2O (R04535, EC 2.3.1.85, 4.2.1.-). Catalysed by fatty acid synthase, animal type: fasn; 3-hydroxyacyl-thioester dehydratase, animal type: 130524014.
(16) trans-Dec-2-enoyl-[acp] <=> Decanoyl-[acp]. Decanoyl-[acp] + NADP+ <=> trans-Dec-2-enoyl-[acp] + NADPH + H+ (R04962, EC 2.3.1.85, 1.3.1.-). Catalysed by fatty acid synthase, animal type: fasn; mitochondrial enoyl-[acyl-carrier protein] reductase / trans-2-enoyl-CoA reductase: mecr.
(17) Decanoyl-[acp] + Malonyl-[acyl-carrier protein] <=> 3-Oxododecanoyl-[acp]. Decanoyl-[acp] + Malonyl-[acyl-carrier protein] <=> 3-Oxododecanoyl-[acp] + CO2 + Acyl-carrier protein (R04963, EC 2.3.1.179, 2.3.1.85). Catalysed by fatty acid synthase, animal type: fasn; 3-oxoacyl-[acyl-carrier-protein] synthase II: oxsm.
(18) 3-Oxododecanoyl-[acp] <=> (3R)-3-Hydroxydodecanoyl-[acyl-carrier protein]. (3R)-3-Hydroxydodecanoyl-[acyl-carrier protein] + NADP+ <=> 3-Oxododecanoyl-[acp] + NADPH + H+ (R04964, EC 2.3.1.85, 1.1.1.-). Catalysed by fatty acid synthase, animal type: fasn; carbonyl reductase 4 / 3-oxoacyl-[acyl-carrier protein] reductase beta subunit: cbr4.
(19) (3R)-3-Hydroxydodecanoyl-[acyl-carrier protein] <=> trans-Dodec-2-enoyl-[acp]. (3R)-3-Hydroxydodecanoyl-[acyl-carrier protein] <=> trans-Dodec-2-enoyl-[acp] + H2O (R04965, EC 2.3.1.85, 4.2.1.-). Catalysed by fatty acid synthase, animal type: fasn; 3-hydroxyacyl-thioester dehydratase, animal type: 130524014.
(20) trans-Dodec-2-enoyl-[acp] <=> Dodecanoyl-[acyl-carrier protein]. Dodecanoyl-[acyl-carrier protein] + NADP+ <=> trans-Dodec-2-enoyl-[acp] + NADPH + H+ (R04725, EC 2.3.1.85, 1.3.1.-). Catalysed by fatty acid synthase, animal type: fasn; mitochondrial enoyl-[acyl-carrier protein] reductase / trans-2-enoyl-CoA reductase: mecr.
(21) Dodecanoyl-[acyl-carrier protein] + Malonyl-[acyl-carrier protein] <=> 3-Oxotetradecanoyl-[acp]. Dodecanoyl-[acyl-carrier protein] + Malonyl-[acyl-carrier protein] <=> 3-Oxotetradecanoyl-[acp] + CO2 + Acyl-carrier protein (R04726, EC 2.3.1.179, 2.3.1.85). Catalysed by fatty acid synthase, animal type: fasn; 3-oxoacyl-[acyl-carrier-protein] synthase II: oxsm.
(22) 3-Oxotetradecanoyl-[acp] <=> (3R)-3-Hydroxytetradecanoyl-[acyl-carrier protein]. (3R)-3-Hydroxytetradecanoyl-[acyl-carrier protein] + NADP+ <=> 3-Oxotetradecanoyl-[acp] + NADPH + H+ (R04566, EC 2.3.1.85, 1.1.1.-). Catalysed by fatty acid synthase, animal type: fasn; carbonyl reductase 4 / 3-oxoacyl-[acyl-carrier protein] reductase beta subunit: cbr4.
(23) (3R)-3-Hydroxytetradecanoyl-[acyl-carrier protein] <=> trans-Tetradec-2-enoyl-[acp]. (3R)-3-Hydroxytetradecanoyl-[acyl-carrier protein] <=> trans-Tetradec-2-enoyl-[acp] + H2O (R04568, EC 2.3.1.85, 4.2.1.-). Catalysed by fatty acid synthase, animal type: fasn; 3-hydroxyacyl-thioester dehydratase, animal type: 130524014.
(24) trans-Tetradec-2-enoyl-[acp] <=> Tetradecanoyl-[acp]. Tetradecanoyl-[acp] + NADP+ <=> trans-Tetradec-2-enoyl-[acp] + NADPH + H+ (R04967, EC 2.3.1.85, 1.3.1.-). Catalysed by fatty acid synthase, animal type: fasn; mitochondrial enoyl-[acyl-carrier protein] reductase / trans-2-enoyl-CoA reductase: mecr.
(25) Tetradecanoyl-[acp] + Malonyl-[acyl-carrier protein] <=> 3-Oxohexadecanoyl-[acp]. Tetradecanoyl-[acp] + Malonyl-[acyl-carrier protein] <=> 3-Oxohexadecanoyl-[acp] + CO2 + Acyl-carrier protein (R04968, EC 2.3.1.179, 2.3.1.85). Catalysed by fatty acid synthase, animal type: fasn; 3-oxoacyl-[acyl-carrier-protein] synthase II: oxsm.
(26) 3-Oxohexadecanoyl-[acp] <=> (3R)-3-Hydroxypalmitoyl-[acyl-carrier protein]. (3R)-3-Hydroxypalmitoyl-[acyl-carrier protein] + NADP+ <=> 3-Oxohexadecanoyl-[acp] + NADPH + H+ (R04543, EC 2.3.1.85, 1.1.1.-). Catalysed by fatty acid synthase, animal type: fasn; carbonyl reductase 4 / 3-oxoacyl-[acyl-carrier protein] reductase beta subunit: cbr4.
(27) (3R)-3-Hydroxypalmitoyl-[acyl-carrier protein] <=> trans-Hexadec-2-enoyl-[acp]. (3R)-3-Hydroxypalmitoyl-[acyl-carrier protein] <=> trans-Hexadec-2-enoyl-[acp] + H2O (R04544, EC 2.3.1.85, 4.2.1.-). Catalysed by fatty acid synthase, animal type: fasn; 3-hydroxyacyl-thioester dehydratase, animal type: 130524014.
(28) trans-Hexadec-2-enoyl-[acp] <=> Hexadecanoyl-[acp]. Hexadecanoyl-[acp] + NADP+ <=> trans-Hexadec-2-enoyl-[acp] + NADPH + H+ (R04970, EC 2.3.1.85, 1.3.1.-). Catalysed by fatty acid synthase, animal type: fasn; mitochondrial enoyl-[acyl-carrier protein] reductase / trans-2-enoyl-CoA reductase: mecr.

Reaction sequence 2:
(1) Palmitoyl-CoA <=> trans-Hexadec-2-enoyl-CoA. Palmitoyl-CoA + FAD <=> trans-Hexadec-2-enoyl-CoA + FADH2 (R01279, EC 1.3.3.6, 1.3.8.7, 1.3.8.8, 1.3.8.9). Catalysed by acyl-CoA oxidase: acox3 (130523194), acox1 (130527302); acyl-CoA dehydrogenase: acadm (130538594); long-chain-acyl-CoA dehydrogenase: acadl (130523323); very long chain acyl-CoA dehydrogenase: acadvl (130522023).
(2) trans-Hexadec-2-enoyl-CoA <=> (S)-3-Hydroxyhexadecanoyl-CoA. (S)-3-Hydroxyhexadecanoyl-CoA <=> trans-Hexadec-2-enoyl-CoA + H2O (R04738, EC 4.2.1.17). Catalysed by enoyl-CoA hydratase: echs1 (130533613); enoyl-CoA hydratase / 3-hydroxyacyl-CoA dehydrogenase / 3,2-trans-enoyl-CoA isomerase: ehhadh (130522172); enoyl-CoA hydratase / long-chain 3-hydroxyacyl-CoA dehydrogenase: hadhab (130539870).
(3) (S)-3-Hydroxyhexadecanoyl-CoA <=> 3-Oxopalmitoyl-CoA. (S)-3-Hydroxyhexadecanoyl-CoA + NAD+ <=> 3-Oxopalmitoyl-CoA + NADH + H+ (R04737, EC 1.1.1.211, 1.1.1.35). Catalysed by 3-hydroxyacyl-CoA dehydrogenase: hadh (130527754); enoyl-CoA hydratase / 3-hydroxyacyl-CoA dehydrogenase / 3,2-trans-enoyl-CoA isomerase: ehhadh; enoyl-CoA hydratase / long-chain 3-hydroxyacyl-CoA dehydrogenase: hadhab.
(4) 3-Oxopalmitoyl-CoA <=> Tetradecanoyl-CoA + Acetyl-CoA. Tetradecanoyl-CoA + Acetyl-CoA <=> CoA + 3-Oxopalmitoyl-CoA (R03991, EC 2.3.1.16). Catalysed by acetyl-CoA acyltransferase 2: acaa2 (130526095); acetyl-CoA acyltransferase: hadhb (130515772); acetyl-CoA acyltransferase 1: acaa1 (130527548).
(5) Tetradecanoyl-CoA <=> trans-Tetradec-2-enoyl-CoA. Tetradecanoyl-CoA + FAD <=> trans-Tetradec-2-enoyl-CoA + FADH2 (R03990, EC 1.3.3.6, 1.3.8.7, 1.3.8.8, 1.3.8.9). Catalysed by acyl-CoA oxidase: acox3, acox1; acyl-CoA dehydrogenase: acadm; long-chain-acyl-CoA dehydrogenase: acadl; very long chain acyl-CoA dehydrogenase: acadvl.
(6) trans-Tetradec-2-enoyl-CoA <=> (S)-3-Hydroxytetradecanoyl-CoA. (S)-3-Hydroxytetradecanoyl-CoA <=> trans-Tetradec-2-enoyl-CoA + H2O (R04740, EC 4.2.1.17). Catalysed by enoyl-CoA hydratase: echs1; enoyl-CoA hydratase / 3-hydroxyacyl-CoA dehydrogenase / 3,2-trans-enoyl-CoA isomerase: ehhadh; enoyl-CoA hydratase / long-chain 3-hydroxyacyl-CoA dehydrogenase: hadhab.
(7) (S)-3-Hydroxytetradecanoyl-CoA <=> 3-Oxotetradecanoyl-CoA. (S)-3-Hydroxytetradecanoyl-CoA + NAD+ <=> 3-Oxotetradecanoyl-CoA + NADH (R04739, EC 1.1.1.211, 1.1.1.35). Catalysed by 3-hydroxyacyl-CoA dehydrogenase: hadh; enoyl-CoA hydratase / 3-hydroxyacyl-CoA dehydrogenase / 3,2-trans-enoyl-CoA isomerase: ehhadh; enoyl-CoA hydratase / long-chain 3-hydroxyacyl-CoA dehydrogenase: hadhab.
(8) 3-Oxotetradecanoyl-CoA <=> Lauroyl-CoA + Acetyl-CoA. Lauroyl-CoA + Acetyl-CoA <=> CoA + 3-Oxotetradecanoyl-CoA (R03858, EC 2.3.1.16). Catalysed by acetyl-CoA acyltransferase 2: acaa2; acetyl-CoA acyltransferase: hadhb; acetyl-CoA acyltransferase 1: acaa1.
(9) Lauroyl-CoA <=> 2-trans-Dodecenoyl-CoA. Lauroyl-CoA + FAD <=> 2-trans-Dodecenoyl-CoA + FADH2 (R03857, EC 1.3.3.6, 1.3.8.7, 1.3.8.8). Catalysed by acyl-CoA oxidase: acox3, acox1; acyl-CoA dehydrogenase: acadm; long-chain-acyl-CoA dehydrogenase: acadl.
(10) 2-trans-Dodecenoyl-CoA <=> (S)-3-Hydroxydodecanoyl-CoA. (S)-3-Hydroxydodecanoyl-CoA <=> 2-trans-Dodecenoyl-CoA + H2O (R04170, EC 4.2.1.17). Catalysed by enoyl-CoA hydratase: echs1; enoyl-CoA hydratase / 3-hydroxyacyl-CoA dehydrogenase / 3,2-trans-enoyl-CoA isomerase: ehhadh; enoyl-CoA hydratase / long-chain 3-hydroxyacyl-CoA dehydrogenase: hadhab.
(11) (S)-3-Hydroxydodecanoyl-CoA <=> 3-Oxododecanoyl-CoA. (S)-3-Hydroxydodecanoyl-CoA + NAD+ <=> 3-Oxododecanoyl-CoA + NADH + H+ (R04741, EC 1.1.1.211, 1.1.1.35). Catalysed by 3-hydroxyacyl-CoA dehydrogenase: hadh; enoyl-CoA hydratase / 3-hydroxyacyl-CoA dehydrogenase / 3,2-trans-enoyl-CoA isomerase: ehhadh; enoyl-CoA hydratase / long-chain 3-hydroxyacyl-CoA dehydrogenase: hadhab.
(12) 3-Oxododecanoyl-CoA <=> Decanoyl-CoA + Acetyl-CoA. Decanoyl-CoA + Acetyl-CoA <=> CoA + 3-Oxododecanoyl-CoA (R04742, EC 2.3.1.16). Catalysed by acetyl-CoA acyltransferase 2: acaa2; acetyl-CoA acyltransferase: hadhb; acetyl-CoA acyltransferase 1: acaa1.
(13) Decanoyl-CoA <=> trans-Dec-2-enoyl-CoA. Decanoyl-CoA + FAD <=> trans-Dec-2-enoyl-CoA + FADH2 (R04754, EC 1.3.3.6, 1.3.8.7, 1.3.8.8). Catalysed by acyl-CoA oxidase: acox3, acox1; acyl-CoA dehydrogenase: acadm; long-chain-acyl-CoA dehydrogenase: acadl.
(14) trans-Dec-2-enoyl-CoA <=> (S)-Hydroxydecanoyl-CoA. (S)-Hydroxydecanoyl-CoA <=> trans-Dec-2-enoyl-CoA + H2O (R04744, EC 4.2.1.17). Catalysed by enoyl-CoA hydratase: echs1; enoyl-CoA hydratase / 3-hydroxyacyl-CoA dehydrogenase / 3,2-trans-enoyl-CoA isomerase: ehhadh; enoyl-CoA hydratase / long-chain 3-hydroxyacyl-CoA dehydrogenase: hadhab.
(15) (S)-Hydroxydecanoyl-CoA <=> 3-Oxodecanoyl-CoA. (S)-Hydroxydecanoyl-CoA + NAD+ <=> 3-Oxodecanoyl-CoA + NADH + H+ (R04743, EC 1.1.1.211, 1.1.1.35). Catalysed by 3-hydroxyacyl-CoA dehydrogenase: hadh; enoyl-CoA hydratase / 3-hydroxyacyl-CoA dehydrogenase / 3,2-trans-enoyl-CoA isomerase: ehhadh; enoyl-CoA hydratase / long-chain 3-hydroxyacyl-CoA dehydrogenase: hadhab.
(16) 3-Oxodecanoyl-CoA <=> Octanoyl-CoA + Acetyl-CoA. Octanoyl-CoA + Acetyl-CoA <=> CoA + 3-Oxodecanoyl-CoA (R03778, EC 2.3.1.16). Catalysed by acetyl-CoA acyltransferase 2: acaa2; acetyl-CoA acyltransferase: hadhb; acetyl-CoA acyltransferase 1: acaa1.
(17) Octanoyl-CoA <=> trans-Oct-2-enoyl-CoA. Octanoyl-CoA + FAD <=> trans-Oct-2-enoyl-CoA + FADH2 (R03777, EC 1.3.3.6, 1.3.8.7, 1.3.8.8). Catalysed by acyl-CoA oxidase: acox3, acox1; acyl-CoA dehydrogenase: acadm; long-chain-acyl-CoA dehydrogenase: acadl.
(18) trans-Oct-2-enoyl-CoA <=> (S)-3-Hydroxyoctanoyl-CoA. (S)-3-Hydroxyoctanoyl-CoA <=> trans-Oct-2-enoyl-CoA + H2O (R04746, EC 4.2.1.17). Catalysed by enoyl-CoA hydratase: echs1; enoyl-CoA hydratase / 3-hydroxyacyl-CoA dehydrogenase / 3,2-trans-enoyl-CoA isomerase: ehhadh; enoyl-CoA hydratase / long-chain 3-hydroxyacyl-CoA dehydrogenase: hadhab.
(19) (S)-3-Hydroxyoctanoyl-CoA <=> 3-Oxooctanoyl-CoA. (S)-3-Hydroxyoctanoyl-CoA + NAD+ <=> 3-Oxooctanoyl-CoA + NADH + H+ (R04745, EC 1.1.1.211, 1.1.1.35). Catalysed by 3-hydroxyacyl-CoA dehydrogenase: hadh; enoyl-CoA hydratase / 3-hydroxyacyl-CoA dehydrogenase / 3,2-trans-enoyl-CoA isomerase: ehhadh; enoyl-CoA hydratase / long-chain 3-hydroxyacyl-CoA dehydrogenase: hadhab.
(20) 3-Oxooctanoyl-CoA <=> Hexanoyl-CoA + Acetyl-CoA. Hexanoyl-CoA + Acetyl-CoA <=> CoA + 3-Oxooctanoyl-CoA (R04747, EC 2.3.1.16). Catalysed by acetyl-CoA acyltransferase 2: acaa2; acetyl-CoA acyltransferase: hadhb; acetyl-CoA acyltransferase 1: acaa1.
(21) Hexanoyl-CoA <=> trans-Hex-2-enoyl-CoA. Hexanoyl-CoA + FAD <=> trans-Hex-2-enoyl-CoA + FADH2 (R04751, EC 1.3.3.6, 1.3.8.1, 1.3.8.5, 1.3.8.7, 1.3.8.8). Catalysed by acyl-CoA oxidase: acox3, acox1; butyryl-CoA dehydrogenase: acads (130517231); acyl-CoA dehydrogenase: acadm; long-chain-acyl-CoA dehydrogenase: acadl; short-chain 2-methylacyl-CoA dehydrogenase: acadsb (130528134).
(22) trans-Hex-2-enoyl-CoA <=> (S)-Hydroxyhexanoyl-CoA. (S)-Hydroxyhexanoyl-CoA <=> trans-Hex-2-enoyl-CoA + H2O (R04749, EC 4.2.1.17). Catalysed by enoyl-CoA hydratase: echs1; enoyl-CoA hydratase / 3-hydroxyacyl-CoA dehydrogenase / 3,2-trans-enoyl-CoA isomerase: ehhadh; enoyl-CoA hydratase / long-chain 3-hydroxyacyl-CoA dehydrogenase: hadhab.
(23) (S)-Hydroxyhexanoyl-CoA <=> 3-Oxohexanoyl-CoA. (S)-Hydroxyhexanoyl-CoA + NAD+ <=> 3-Oxohexanoyl-CoA + NADH + H+ (R04748, EC 1.1.1.211, 1.1.1.35). Catalysed by 3-hydroxyacyl-CoA dehydrogenase: hadh; enoyl-CoA hydratase / 3-hydroxyacyl-CoA dehydrogenase / 3,2-trans-enoyl-CoA isomerase: ehhadh; enoyl-CoA hydratase / long-chain 3-hydroxyacyl-CoA dehydrogenase: hadhab.
(24) 3-Oxohexanoyl-CoA <=> Butanoyl-CoA + Acetyl-CoA. Acetyl-CoA + Butanoyl-CoA <=> CoA + 3-Oxohexanoyl-CoA (R01177, EC 2.3.1.16, 2.3.1.9). Catalysed by acetyl-CoA C-acetyltransferase: acat2 (130515808), acat1 (130537203); acetyl-CoA acyltransferase 2: acaa2; acetyl-CoA acyltransferase: hadhb; acetyl-CoA acyltransferase 1: acaa1.
(25) Butanoyl-CoA <=> Crotonoyl-CoA. Butanoyl-CoA + FAD <=> FADH2 + Crotonoyl-CoA (R01175, EC 1.3.3.6, 1.3.8.1, 1.3.8.7). Catalysed by acyl-CoA oxidase: acox3, acox1; butyryl-CoA dehydrogenase: acads; acyl-CoA dehydrogenase: acadm; short-chain 2-methylacyl-CoA dehydrogenase: acadsb.
(26) Crotonoyl-CoA <=> (S)-3-Hydroxybutanoyl-CoA. (S)-3-Hydroxybutanoyl-CoA <=> Crotonoyl-CoA + H2O (R03026, EC 4.2.1.17). Catalysed by enoyl-CoA hydratase: echs1; enoyl-CoA hydratase / 3-hydroxyacyl-CoA dehydrogenase / 3,2-trans-enoyl-CoA isomerase: ehhadh; enoyl-CoA hydratase / long-chain 3-hydroxyacyl-CoA dehydrogenase: hadhab.
(27) (S)-3-Hydroxybutanoyl-CoA <=> Acetoacetyl-CoA. (S)-3-Hydroxybutanoyl-CoA + NAD+ <=> Acetoacetyl-CoA + NADH + H+ (R01975, EC 1.1.1.35). Catalysed by 3-hydroxyacyl-CoA dehydrogenase: hadh; enoyl-CoA hydratase / 3-hydroxyacyl-CoA dehydrogenase / 3,2-trans-enoyl-CoA isomerase: ehhadh.
(28) Acetoacetyl-CoA <=> Acetyl-CoA. 2 Acetyl-CoA <=> CoA + Acetoacetyl-CoA (R00238, EC 2.3.1.16, 2.3.1.9). Catalysed by acetyl-CoA C-acetyltransferase: acat2, acat1; acetyl-CoA acyltransferase 2: acaa2; acetyl-CoA acyltransferase: hadhb; acetyl-CoA acyltransferase 1: acaa1.

Reaction sequence 3:
(1) Acyl-CoA + Acetyl-CoA => 3-Oxoacyl-CoA. Acyl-CoA + Acetyl-CoA <=> CoA + 3-Oxoacyl-CoA (R00391, EC 2.3.1.16). Catalysed by acetyl-CoA acyltransferase 2: acaa2; acetyl-CoA acyltransferase: hadhb.
(2) 3-Oxoacyl-CoA => (3S)-3-Hydroxyacyl-CoA. (3S)-3-Hydroxyacyl-CoA + NAD+ <=> 3-Oxoacyl-CoA + NADH + H+ (R01778, EC 1.1.1.211, 1.1.1.35). Catalysed by 3-hydroxyacyl-CoA dehydrogenase: hadh; enoyl-CoA hydratase / long-chain 3-hydroxyacyl-CoA dehydrogenase: hadhab.
(3) (3S)-3-Hydroxyacyl-CoA => trans-2,3-Dehydroacyl-CoA. (3S)-3-Hydroxyacyl-CoA <=> trans-2,3-Dehydroacyl-CoA + H2O (R02685, EC 4.2.1.17). Catalysed by enoyl-CoA hydratase: echs1; enoyl-CoA hydratase / long-chain 3-hydroxyacyl-CoA dehydrogenase: hadhab.
(4) trans-2,3-Dehydroacyl-CoA => Acyl-CoA. Acyl-CoA + NADP+ <=> trans-2,3-Dehydroacyl-CoA + NADPH + H+ (R07162, EC 1.3.1.38). Catalysed by mitochondrial enoyl-[acyl-carrier protein] reductase / trans-2-enoyl-CoA reductase: mecr.
(5) From the substrate of step 1: Butanoyl-CoA + Acetyl-CoA <=> 3-Oxohexanoyl-CoA. Reaction R01177 (acat2, acat1, acaa2, hadhb, acaa1), as in step 24 of reaction sequence 2.
(6) 3-Oxohexanoyl-CoA <=> (S)-Hydroxyhexanoyl-CoA. Reaction R04748 (hadh, ehhadh, hadhab), as in step 23 of reaction sequence 2.
(7) (S)-Hydroxyhexanoyl-CoA <=> trans-Hex-2-enoyl-CoA. Reaction R04749 (echs1, ehhadh, hadhab), as in step 22 of reaction sequence 2.
(8) trans-Hex-2-enoyl-CoA <=> Hexanoyl-CoA. trans-Hex-2-enoyl-CoA + NADPH + H+ <=> Hexanoyl-CoA + NADP+ (R06985, EC 1.3.1.38). Catalysed by mitochondrial enoyl-[acyl-carrier protein] reductase / trans-2-enoyl-CoA reductase: mecr.
(9) Hexanoyl-CoA + Acetyl-CoA <=> 3-Oxooctanoyl-CoA. Reaction R04747 (acaa2, hadhb, acaa1), as in step 20 of reaction sequence 2.
(10) 3-Oxooctanoyl-CoA <=> (S)-3-Hydroxyoctanoyl-CoA. Reaction R04745 (hadh, ehhadh, hadhab), as in step 19 of reaction sequence 2.
(11) (S)-3-Hydroxyoctanoyl-CoA <=> trans-Oct-2-enoyl-CoA. Reaction R04746 (echs1, ehhadh, hadhab), as in step 18 of reaction sequence 2.
(12) trans-Oct-2-enoyl-CoA <=> Octanoyl-CoA. Octanoyl-CoA + NADP+ <=> trans-Oct-2-enoyl-CoA + NADPH + H+ (R03776, EC 1.3.1.38). Catalysed by mitochondrial enoyl-[acyl-carrier protein] reductase / trans-2-enoyl-CoA reductase: mecr.
(13) Octanoyl-CoA + Acetyl-CoA <=> 3-Oxodecanoyl-CoA. Reaction R03778 (acaa2, hadhb, acaa1), as in step 16 of reaction sequence 2.
(14) 3-Oxodecanoyl-CoA <=> (S)-Hydroxydecanoyl-CoA. Reaction R04743 (hadh, ehhadh, hadhab), as in step 15 of reaction sequence 2.
(15) (S)-Hydroxydecanoyl-CoA <=> trans-Dec-2-enoyl-CoA. Reaction R04744 (echs1, ehhadh, hadhab), as in step 14 of reaction sequence 2.
(16) trans-Dec-2-enoyl-CoA <=> Decanoyl-CoA. Decanoyl-CoA + NADP+ <=> trans-Dec-2-enoyl-CoA + NADPH + H+ (R04753, EC 1.3.1.38). Catalysed by mitochondrial enoyl-[acyl-carrier protein] reductase / trans-2-enoyl-CoA reductase: mecr.
(17) Decanoyl-CoA + Acetyl-CoA <=> 3-Oxododecanoyl-CoA. Reaction R04742 (acaa2, hadhb, acaa1), as in step 12 of reaction sequence 2.
(18) 3-Oxododecanoyl-CoA <=> (S)-3-Hydroxydodecanoyl-CoA. Reaction R04741 (hadh, ehhadh, hadhab), as in step 11 of reaction sequence 2.
(19) (S)-3-Hydroxydodecanoyl-CoA <=> 2-trans-Dodecenoyl-CoA. Reaction R04170 (echs1, ehhadh, hadhab), as in step 10 of reaction sequence 2.
(20) 2-trans-Dodecenoyl-CoA <=> Lauroyl-CoA. Lauroyl-CoA + NADP+ <=> 2-trans-Dodecenoyl-CoA + NADPH + H+ (R03856, EC 1.3.1.38). Catalysed by mitochondrial enoyl-[acyl-carrier protein] reductase / trans-2-enoyl-CoA reductase: mecr.
(21) Lauroyl-CoA + Acetyl-CoA <=> 3-Oxotetradecanoyl-CoA. Reaction R03858 (acaa2, hadhb, acaa1), as in step 8 of reaction sequence 2.
(22) 3-Oxotetradecanoyl-CoA <=> (S)-3-Hydroxytetradecanoyl-CoA. Reaction R04739 (hadh, ehhadh, hadhab), as in step 7 of reaction sequence 2.
(23) (S)-3-Hydroxytetradecanoyl-CoA <=> trans-Tetradec-2-enoyl-CoA. Reaction R04740 (echs1, ehhadh, hadhab), as in step 6 of reaction sequence 2.
(24) trans-Tetradec-2-enoyl-CoA <=> Tetradecanoyl-CoA. Tetradecanoyl-CoA + NADP+ <=> trans-Tetradec-2-enoyl-CoA + NADPH + H+ (R03989, EC 1.3.1.38). Catalysed by mitochondrial enoyl-[acyl-carrier protein] reductase / trans-2-enoyl-CoA reductase: mecr.
(25) Tetradecanoyl-CoA + Acetyl-CoA <=> 3-Oxopalmitoyl-CoA. Reaction R03991 (acaa2, hadhb, acaa1), as in step 4 of reaction sequence 2.
(26) 3-Oxopalmitoyl-CoA <=> (S)-3-Hydroxyhexadecanoyl-CoA. Reaction R04737 (hadh, ehhadh, hadhab), as in step 3 of reaction sequence 2.
(27) (S)-3-Hydroxyhexadecanoyl-CoA <=> trans-Hexadec-2-enoyl-CoA. Reaction R04738 (echs1, ehhadh, hadhab), as in step 2 of reaction sequence 2.
(28) trans-Hexadec-2-enoyl-CoA <=> Palmitoyl-CoA. Palmitoyl-CoA + NADP+ <=> trans-Hexadec-2-enoyl-CoA + NADPH + H+ (R01278, EC 1.3.1.38). Catalysed by mitochondrial enoyl-[acyl-carrier protein] reductase / trans-2-enoyl-CoA reductase: mecr.

Reaction sequence 4:
(1) trans,trans-Farnesyl diphosphate <=> Presqualene diphosphate. 2 trans,trans-Farnesyl diphosphate <=> Diphosphate + Presqualene diphosphate (R00702, EC 2.5.1.21). Catalysed by farnesyl-diphosphate farnesyltransferase: fdft1 (130515974).
(2) Presqualene diphosphate <=> Squalene. Presqualene diphosphate + NADPH + H+ <=> Diphosphate + Squalene + NADP+ (R02872, EC 2.5.1.21). Catalysed by farnesyl-diphosphate farnesyltransferase: fdft1.
(3) Squalene <=> (S)-2,3-Epoxysqualene. Squalene + Oxygen + [Reduced NADPH---hemoprotein reductase] <=> (S)-2,3-Epoxysqualene + [Oxidized NADPH---hemoprotein reductase] + H2O (R02874, EC 1.14.14.17). Catalysed by squalene monooxygenase: sqlea (130532129).
(4) (S)-2,3-Epoxysqualene <=> Lanosterol (R03199, EC 5.4.99.7). Catalysed by lanosterol synthase: lss (130531768).
(5) Lanosterol <=> 4,4-Dimethyl-5alpha-cholesta-8,14,24-trien-3beta-ol. Lanosterol + 3 [Reduced NADPH---hemoprotein reductase] + 3 Oxygen <=> 4,4-Dimethyl-5alpha-cholesta-8,14,24-trien-3beta-ol + Formate + 3 [Oxidized NADPH---hemoprotein reductase] + 4 H2O (R05640, EC 1.14.14.154). Catalysed by sterol 14alpha-demethylase: cyp51a1 (130518581).
(6) 4,4-Dimethyl-5alpha-cholesta-8,14,24-trien-3beta-ol <=> 14-Demethyllanosterol. 14-Demethyllanosterol + NADP+ <=> 4,4-Dimethyl-5alpha-cholesta-8,14,24-trien-3beta-ol + NADPH + H+ (R05639, EC 1.3.1.70). Catalysed by Delta14-sterol reductase: tm7sf2 (130537562); Delta14-sterol reductase (lamin-B receptor): lbr (130515654).
(7) 14-Demethyllanosterol <=> 4alpha-Methylzymosterol-4-carboxylate. 14-Demethyllanosterol + 6 Ferrocytochrome b5 + 3 Oxygen + 6 H+ <=> 4alpha-Methylzymosterol-4-carboxylate + 6 Ferricytochrome b5 + 4 H2O (R07509, EC 1.14.18.9). Catalysed by methylsterol monooxygenase: msmo1 (130526701).
(8) 4alpha-Methylzymosterol-4-carboxylate <=> 3-Keto-4-methylzymosterol. 4alpha-Methylzymosterol-4-carboxylate + NADP+ <=> 3-Keto-4-methylzymosterol + NADPH + H+ + CO2 (R07494, EC 1.1.1.170). Catalysed by sterol-4alpha-carboxylate 3-dehydrogenase (decarboxylating): nsdhl (130531111).
(9) 3-Keto-4-methylzymosterol <=> 4alpha-Methylzymosterol. 3-Keto-4-methylzymosterol + NADPH + H+ <=> 4alpha-Methylzymosterol + NADP+ (R07495, EC 1.1.1.270). Catalysed by 17beta-estradiol 17-dehydrogenase / 3beta-hydroxysteroid 3-dehydrogenase: hsd17b7 (130529155), 130538525.
(10) 4alpha-Methylzymosterol <=> 4alpha-Carboxy-5alpha-cholesta-8,24-dien-3beta-ol. 4alpha-Methylzymosterol + 6 Ferrocytochrome b5 + 3 Oxygen + 6 H+ <=> 4alpha-Carboxy-5alpha-cholesta-8,24-dien-3beta-ol + 6 Ferricytochrome b5 + 4 H2O (R12403, EC 1.14.18.9). Catalysed by methylsterol monooxygenase: msmo1.
(11) 4alpha-Carboxy-5alpha-cholesta-8,24-dien-3beta-ol <=> Zymosterone. 4alpha-Carboxy-5alpha-cholesta-8,24-dien-3beta-ol + NADP+ <=> Zymosterone + NADPH + H+ + CO2 (R12404, EC 1.1.1.170). Catalysed by sterol-4alpha-carboxylate 3-dehydrogenase (decarboxylating): nsdhl.
(12) Zymosterone <=> Zymosterol. Zymosterone + NADPH + H+ <=> Zymosterol + NADP+ (R12405, EC 1.1.1.270). Catalysed by 17beta-estradiol 17-dehydrogenase / 3beta-hydroxysteroid 3-dehydrogenase: hsd17b7, 130538525.
(13) Zymosterol <=> 5alpha-Cholest-8-en-3beta-ol. Zymosterol + NADPH + H+ <=> 5alpha-Cholest-8-en-3beta-ol + NADP+ (R07498, EC 1.3.1.72). Catalysed by Delta24-sterol reductase: dhcr24 (130528608).
(14) 5alpha-Cholest-8-en-3beta-ol <=> Lathosterol. Lathosterol <=> 5alpha-Cholest-8-en-3beta-ol (R03353, EC 5.3.3.5). Catalysed by cholestenol Delta-isomerase: ebp (130530611).
(15) Lathosterol <=> 7-Dehydrocholesterol. Lathosterol + 2 Ferrocytochrome b5 + Oxygen + 2 H+ <=> 7-Dehydrocholesterol + 2 Ferricytochrome b5 + 2 H2O (R07215, EC 1.14.19.20). Catalysed by Delta7-sterol 5-desaturase: sc5d (130537061).
(16) 7-Dehydrocholesterol <=> Cholesterol. Cholesterol + NAD+ <=> 7-Dehydrocholesterol + NADH + H+ (R01451, EC 1.3.1.21). Catalysed by 7-dehydrocholesterol reductase: dhcr7 (130521643). Alternatively: Cholesterol + NADP+ <=> 7-Dehydrocholesterol + NADPH + H+ (R01456, EC 1.3.1.21). Catalysed by 7-dehydrocholesterol reductase: dhcr7.

Reaction sequence 5:
(1) Acetyl-CoA + Oxaloacetate <=> Citrate. Citrate + CoA <=> Acetyl-CoA + H2O + Oxaloacetate (R00351, EC 2.3.3.1). Catalysed by citrate synthase: cs (130529938).
(2) Citrate <=> Isocitrate. Citrate <=> cis-Aconitate + H2O (R01325, EC 4.2.1.3). Catalysed by aconitate hydratase: aco1 (130522377), aco2 (130539014). Then: Isocitrate <=> cis-Aconitate + H2O (R01900, EC 4.2.1.3). Catalysed by aconitate hydratase: aco1, aco2. Alternatively: Citrate <=> Isocitrate (R01324, EC 4.2.1.3). Catalysed by aconitate hydratase: aco1, aco2.
(3) Isocitrate <=> 2-Oxoglutarate. Isocitrate + NADP+ <=> Oxalosuccinate + NADPH + H+ (R01899, EC 1.1.1.42). Catalysed by isocitrate dehydrogenase: idh1 (130523294), idh2 (130536218). Then: Oxalosuccinate <=> 2-Oxoglutarate + CO2 (R00268, EC 1.1.1.42). Catalysed by isocitrate dehydrogenase: idh1, idh2. Alternatively: Isocitrate + NADP+ <=> 2-Oxoglutarate + CO2 + NADPH + H+ (R00267, EC 1.1.1.42). Catalysed by isocitrate dehydrogenase: idh1, idh2. Alternatively: Isocitrate + NAD+ <=> 2-Oxoglutarate + CO2 + NADH + H+ (R00709, EC 1.1.1.41). Catalysed by isocitrate dehydrogenase (NAD+): idh3b (130524206), idh3g (130530143), idh3a (130536274).
(4) 2-Oxoglutarate + Enzyme N6-(lipoyl)lysine => [Dihydrolipoyllysine-residue succinyltransferase] S-succinyldihydrolipoyllysine. 2-Oxoglutarate + Thiamin diphosphate <=> 3-Carboxy-1-hydroxypropyl-ThPP + CO2 (R00621, EC 1.2.4.2). Catalysed by 2-oxoglutarate dehydrogenase E1 component: ogdhb (130517204), ogdha (130525871), ogdhl (130533486). Then: 3-Carboxy-1-hydroxypropyl-ThPP + Enzyme N6-(lipoyl)lysine <=> [Dihydrolipoyllysine-residue succinyltransferase] S-succinyldihydrolipoyllysine + Thiamin diphosphate (R03316, EC 1.2.4.2). Catalysed by 2-oxoglutarate dehydrogenase E1 component: ogdhb, ogdha, ogdhl. Alternatively: 2-Oxoglutarate + Enzyme N6-(lipoyl)lysine <=> [Dihydrolipoyllysine-residue succinyltransferase] S-succinyldihydrolipoyllysine + CO2 (R01700, EC 1.2.4.2). Catalysed by 2-oxoglutarate dehydrogenase E1 component: ogdhb, ogdha, ogdhl.
(5) [Dihydrolipoyllysine-residue succinyltransferase] S-succinyldihydrolipoyllysine => Succinyl-CoA + Enzyme N6-(dihydrolipoyl)lysine. Succinyl-CoA + Enzyme N6-(dihydrolipoyl)lysine <=> CoA + [Dihydrolipoyllysine-residue succinyltransferase] S-succinyldihydrolipoyllysine (R02570, EC 2.3.1.61). Catalysed by 2-oxoglutarate dehydrogenase E2 component (dihydrolipoamide succinyltransferase): dlst (130513282), 130516369.
(6) Enzyme N6-(dihydrolipoyl)lysine <=> Enzyme N6-(lipoyl)lysine. Enzyme N6-(dihydrolipoyl)lysine + NAD+ <=> Enzyme N6-(lipoyl)lysine + NADH + H+ (R07618, EC 1.8.1.4). Catalysed by dihydrolipoyl dehydrogenase: dldh (130535778).
(7) Succinyl-CoA <=> Succinate. GTP + Succinate + CoA <=> GDP + Orthophosphate + Succinyl-CoA (R00432, EC 6.2.1.4). Catalysed by succinyl-CoA synthetase alpha subunit: suclg1 (130527508); succinyl-CoA synthetase beta subunit: suclg2 (130524839), sucla2 (130536761). Alternatively: ITP + Succinate + CoA <=> IDP + Orthophosphate + Succinyl-CoA (R00727, EC 6.2.1.4). Catalysed by succinyl-CoA synthetase alpha subunit: suclg1; succinyl-CoA synthetase beta subunit: suclg2, sucla2.

This pathway is Metabolic pathways - Takifugu flavidus (sansaifugu).
KEGG pathway tfs01100
Class: Pathway map
